AGORA2 Bacillus cereus MSX A1: Pyruvate metabolism
Organism: Bacillus cereus MSX A1
21 reactions and 53 genes.

- Aminoacetaldehyde + Water + Nicotinamide adenine dinucleotide <-> Glycine + 2 proton + Nicotinamide adenine dinucleotide - reduced in the cytosol. aldehyde dehydrogenase (aminoacetaldehyde, nad[c]) (EC 1.2.1.3), encoded by II5_RS18425 or WP_000028385.1 or WP_000716435.1 or II5_RS07305.
- Acetate + ATP <-> Acetyl phosphate + ADP in the cytosol. acetate kinase (EC 2.7.2.1), encoded by II5_RS01395 or WP_000034583.1.
- Acetyl-CoA + hydrogenphosphate <-> Acetyl phosphate + Coenzyme A in the cytosol. phosphotransacetylase (EC 2.3.1.8), encoded by II5_RS25635 or WP_000067215.1.
- (R)-Acetoin <-> (S)-Acetoin in the cytosol. (R)-Acetoin racemase, encoded by II5_RS05720 or WP_000589970.1.
- Carbon dioxide + Nicotinamide adenine dinucleotide - reduced + Succinyl-CoA -> 2-Oxoglutarate + Coenzyme A + Nicotinamide adenine dinucleotide in the cytosol. 2-Oxogluterate synthase (EC 1.2.4.2, 1.8.1.4, 2.3.1.61), encoded by II5_RS18525 or II5_RS18530.
- D-Glyceraldehyde + proton + Nicotinamide adenine dinucleotide - reduced <-> Glycerol + Nicotinamide adenine dinucleotide in the cytosol. alcohol dehydrogenase (glycerol) (EC 1.1.1.1), encoded by II5_RS11690 or II5_RS28355 or WP_002162791.1 or WP_001158664.1 or WP_000645236.1 or WP_000644523.1 or II5_RS13735 or II5_RS02895 or WP_000901738.1.
- butanol + Nicotinamide adenine dinucleotide <-> Butanal + proton + Nicotinamide adenine dinucleotide - reduced in the cytosol. alcohol dehydrogenase (butanol) (EC 1.1.1.-), encoded by (II5_RS06445 or WP_001179114.1) and unknown gene.
- glycerone + Phosphoenolpyruvate -> Dihydroxyacetone phosphate + Pyruvate in the cytosol. Dihydroxyacetone phosphotransferase (EC 2.7.1.121), encoded by II5_RS28175 or II5_RS28175 or II5_RS28180 or II5_RS28175 or II5_RS28185.
- Dihydroxyacetone phosphate -> methylglyoxal + hydrogenphosphate in the cytosol. Methylglyoxal Synthase (EC 4.2.3.3), encoded by WP_000684765.1 or II5_RS17210.
- Reduced glutathione + methylglyoxal -> (R)-S-lactoylglutathionate(1-) in the cytosol. Lactoylglutathione Lyase (EC 4.4.1.5), encoded by WP_000432486.1 or II5_RS20835 or II5_RS26540 or II5_RS09165.
- 2-Oxobutanoate + proton + Pyruvate -> (S)-2-Aceto-2-hydroxybutanoate + Carbon dioxide in the cytosol. 2-aceto-2-hydroxybutanoate synthase (EC 2.2.1.6), encoded by WP_000103531.1 or WP_000813467.1 or WP_000095837.1.
- D-lactate + Nicotinamide adenine dinucleotide <-> proton + Nicotinamide adenine dinucleotide - reduced + Pyruvate in the cytosol. D-Lactate Dehydrogenase (EC 1.1.1.28), no gene assigned.
- Coenzyme A + Pyruvate -> Acetyl-CoA + Formate in the cytosol. pyruvate formate lyase (EC 2.3.1.54), encoded by II5_RS22950 or II5_RS22945.
- Acetaldehyde + Coenzyme A + Nicotinamide adenine dinucleotide <-> Acetyl-CoA + proton + Nicotinamide adenine dinucleotide - reduced in the cytosol. acetaldehyde dehydrogenase (acetylating) (EC 1.2.1.10), encoded by II5_RS02895 or II5_RS28355.
- Acetyl-CoA + Carboxybiotin-carboxyl-carrier protein -> Holocarboxylase (biotin covalent bound to Lys residue of apoC) + Malonyl-CoA in the cytosol. Acetyl-CoA:carbon-dioxide ligase (ADP-forming) (EC 6.4.1.2), encoded by (II5_RS01575 or II5_RS09135) and II5_RS01570.
- L-lactate -> Acetaldehyde + Formate in the cytosol. S lactate acetaldehyde lyase formate forming, encoded by II5_RS15760.
- 2 Ferricytochrome c + L-lactate -> 2 Ferrocytochrome C + 2 proton + Pyruvate in the cytosol. L-Lactate dehydrogenase, irreversible, encoded by II5_RS28290 or II5_RS15535 or II5_RS27575 or WP_000715339.1 or WP_000715322.1 or WP_000820660.1 or II5_RS00135 or WP_001038829.1.
- L-lactate + Ubiquinone-8 -> Pyruvate + Ubiquinol-8 in the cytosol. L-Lactate dehydrogenase (ubiquinone) (EC 1.1.2.3), encoded by II5_RS15535 or II5_RS27575 or II5_RS28290 or WP_000820660.1 or II5_RS00135 or WP_001038829.1 or WP_000715322.1 or WP_000715339.1.
- L-lactate + Menaquinone 8 -> Menaquinol 8 + Pyruvate in the cytosol. L-Lactate dehydrogenase (menaquinone) (EC 1.1.2.3), encoded by II5_RS15535 or II5_RS27575 or II5_RS28290 or WP_000715322.1 or WP_000715339.1 or WP_000820660.1 or II5_RS00135 or WP_001038829.1.
- L-malate + Nicotinamide adenine dinucleotide phosphate -> Carbon dioxide + Nicotinamide adenine dinucleotide phosphate - reduced + Pyruvate in the cytosol. Malic Enzyme (NADP) (EC 1.1.1.40), encoded by II5_RS01560 or II5_RS22515.
- Acetate + Diphosphate -> Acetyl phosphate + hydrogenphosphate in the cytosol. Pyrophosphate:acetate phosphotransferase, encoded by WP_000113954.1 or II5_RS23355.

Genes: II5_RS18425, WP_000028385.1, WP_000716435.1, II5_RS07305, II5_RS02895, II5_RS28355, II5_RS01575, II5_RS09135, II5_RS01570, WP_000103531.1, WP_000813467.1, WP_000095837.1, II5_RS01395, WP_000034583.1, II5_RS05720, WP_000589970.1, II5_RS18525, II5_RS18530, II5_RS11690, WP_002162791.1, WP_001158664.1, WP_000645236.1, WP_000644523.1, II5_RS13735, WP_000901738.1, II5_RS06445, WP_001179114.1, II5_RS28175, II5_RS28180, II5_RS28185, II5_RS15760, WP_000432486.1, II5_RS20835, II5_RS26540, II5_RS09165, II5_RS28290, II5_RS15535, II5_RS27575, WP_000715339.1, WP_000715322.1, WP_000820660.1, II5_RS00135, WP_001038829.1, II5_RS01560, II5_RS22515, WP_000684765.1, II5_RS17210, II5_RS22950, II5_RS22945, WP_000113954.1, II5_RS23355, II5_RS25635, WP_000067215.1